Sulfur Metabolism (Isethionate) (SMP0423172)

Organism: Alistipes putredinis DSM 17216
Category: Metabolite Pathway / Metabolic
Propagated by homology from SMP0000943

Description
The sulfur metabolism pathway starts in three possible ways. The first is the uptake of sulfate through an active transport reaction via a sulfate transport system containing an ATP-binding protein which hydrolyses ATP. Sulfate is converted by the sulfate adenylyltransferase enzymatic complex to adenosine phosphosulfate through the addition of adenine from a molecule of ATP, along with one phosphate group. Adenosine phosphosulfate is further converted to phoaphoadenosine phosphosulfate through an ATP hydrolysis and dehydrogenation reaction by the adenylyl-sulfate kinase. Phoaphoadenosine phosphosulfate is finally dehydrogenated and converted to sulfite by phosphoadenosine phosphosulfate reductase. This reaction requires magnesium, and adenosine 3',5'-diphosphate is the bi-product. A thioredoxin is also oxidized. Sulfite can also be produced from the dehydrogenation of cyanide along with the conversion of thiosulfate to thiocyanate by the thiosulfate sulfurtransferase enzymatic complex. Sulfite next undergoes a series of reactions that lead to the production of pyruvic acid, which is a precursor for pathways such as gluconeogenesis. The first reaction in this series is the conversion of sulfite to hydrogen sulfide through hygrogenation and the deoxygenation of sulfite to form a water molecule. The reaction is catalyzed by the sulfite reductase [NADPH] flavoprotein alpha and beta components. Siroheme, 4Fe-4S, flavin mononucleotide, and FAD function as cofactors or prosthetic groups. Hydrogen sulfide next undergoes dehydrogenation in a reversible reaction to form L-Cysteine and acetic acid, via the cysteine synthase complex and the coenzyme pyridoxal 5'-phosphate. L-Cysteine is dehydrogenated and converted to 2-aminoacrylic acid (a bronsted acid) and hydrogen sulfide(which may be reused) by a larger enzymatic complex composed of cysteine synthase A/B, protein malY, cystathionine-β-lyase, and tryptophanase, along with the coenzyme pyridoxal 5'-phosphate. 2-aminoacrylic acid isomerizes to 2-iminopropanoate, which along with a water molecule and a hydrogen ion is lastly converted to pyruvic acid and ammonium in a spontaneous fashion. The second possible initial starting point for sulfur metabolism is the import of taurine(an alternate sulfur source) into the cytoplasm via the taurine ABC transporter complex. Taurine, oxoglutaric acid, and oxygen are converted to sulfite by the alpha-ketoglutarate-dependent taurine dioxygenase. Carbon dioxide, succinic acid, and aminoacetaldehyde are bi-products of this reaction. Sulfite next enters pyruvic acid synthesis as already described. The third variant of sulfur metabolism starts with the import of an alkyl sulfate, in this case 1-butanesulfonate, into the cytoplasm via an aliphatic sulfonate ABC transporter complex which hydrolyses ATP. 1-butanesulfonate is dehydrogenated and along with oxygen is converted to sulfite and betaine aldehyde by the FMNH2-dependent alkanesulfonate monooxygenase enzyme. Water and flavin mononucleotide(which is used in a subsequent reaction as a prosthetic group) are also produced. Sulfite is next converted to pyruvic acid by the process already described.